One subsystem of AGORA2 Bacillus cereus BAG2O 1, a genome-scale metabolic model of Bacillus cereus BAG2O 1, version 2.01: 199 reactions and 277 genes (part 2 of 2).

- Glycylleucine [extracellular space] + H+ [extracellular space] → Glycylleucine [cytosol] + H+ [cytosol]. Transport of Glycylleucine by the Apical Pept1 Amino Acid Transporters, encoded by (ICO_RS04055 or ICO_RS00530 or ICO_RS05310 or ICO_RS02770 or ICO_RS00720) or (ICO_RS10460 or ICO_RS10965 or ICO_RS05300 or ICO_RS04045 or ICO_RS03590 or ICO_RS00520 or ICO_RS02760) or (ICO_RS00525 or ICO_RS05305 or ICO_RS04050 or ICO_RS00715 or ICO_RS02775) or (ICO_RS28405 or ICO_RS00565 or ICO_RS00535 or ICO_RS08365 or ICO_RS03775 or ICO_RS32115 or ICO_RS16945 or ICO_RS16940 or ICO_RS13470 or ICO_RS04035 or ICO_RS16935 or ICO_RS09185 or ICO_RS05290 or ICO_RS02755 or ICO_RS00560 or ICO_RS13630).
- ATP [cytosol] + Glycyl-L-methionine [extracellular space] + H2O [cytosol] → ADP [cytosol] + Glycyl-L-methionine [cytosol] + H+ [cytosol] + phosphate [cytosol]. Glycyl-L-methionine transport via ABC system, encoded by (ICO_RS00530 or ICO_RS04055 or ICO_RS00720 or ICO_RS05310 or ICO_RS02770) or (ICO_RS05300 or ICO_RS10965 or ICO_RS10460 or ICO_RS04045 or ICO_RS03590 or ICO_RS00520 or ICO_RS02760) or (ICO_RS02775 or ICO_RS00715 or ICO_RS04050 or ICO_RS05305 or ICO_RS00525) or (ICO_RS13630 or ICO_RS00560 or ICO_RS02755 or ICO_RS05290 or ICO_RS09185 or ICO_RS16935 or ICO_RS04035 or ICO_RS13470 or ICO_RS16940 or ICO_RS16945 or ICO_RS32115 or ICO_RS03775 or ICO_RS08365 or ICO_RS00535 or ICO_RS00565 or ICO_RS28405).
- ATP [cytosol] + Glycylphenylalanine [extracellular space] + H2O [cytosol] → ADP [cytosol] + Glycylphenylalanine [cytosol] + H+ [cytosol] + phosphate [cytosol]. Glycyl-L-phenylalanine transport via ABC system, encoded by (ICO_RS00720 or ICO_RS05310 or ICO_RS02770 or ICO_RS00530 or ICO_RS04055) or (ICO_RS00520 or ICO_RS02760 or ICO_RS10460 or ICO_RS10965 or ICO_RS05300 or ICO_RS04045 or ICO_RS03590) or (ICO_RS05305 or ICO_RS00525 or ICO_RS02775 or ICO_RS04050 or ICO_RS00715) or (ICO_RS13630 or ICO_RS05290 or ICO_RS02755 or ICO_RS00560 or ICO_RS16935 or ICO_RS09185 or ICO_RS16940 or ICO_RS16945 or ICO_RS04035 or ICO_RS13470 or ICO_RS03775 or ICO_RS08365 or ICO_RS32115 or ICO_RS00535 or ICO_RS28405 or ICO_RS00565).
- ATP [cytosol] + Glycylproline [extracellular space] + H2O [cytosol] → ADP [cytosol] + Glycylproline [cytosol] + H+ [cytosol] + phosphate [cytosol]. Glycyl-L-proline transport via ABC system, encoded by (ICO_RS04055 or ICO_RS00530 or ICO_RS00720 or ICO_RS05310 or ICO_RS02770) or (ICO_RS00520 or ICO_RS02760 or ICO_RS03590 or ICO_RS04045 or ICO_RS05300 or ICO_RS10965 or ICO_RS10460) or (ICO_RS05305 or ICO_RS00525 or ICO_RS02775 or ICO_RS00715 or ICO_RS04050) or (ICO_RS00560 or ICO_RS02755 or ICO_RS05290 or ICO_RS13630 or ICO_RS04035 or ICO_RS13470 or ICO_RS16940 or ICO_RS16945 or ICO_RS09185 or ICO_RS16935 or ICO_RS32115 or ICO_RS03775 or ICO_RS08365 or ICO_RS00565 or ICO_RS28405 or ICO_RS00535).
- ATP [cytosol] + Glycyl-L-tyrosine [extracellular space] + H2O [cytosol] → ADP [cytosol] + Glycyl-L-tyrosine [cytosol] + H+ [cytosol] + phosphate [cytosol]. Glycyl-L-tyrosine transport via ABC system, encoded by (ICO_RS04055 or ICO_RS00530 or ICO_RS00720 or ICO_RS05310 or ICO_RS02770) or (ICO_RS03590 or ICO_RS04045 or ICO_RS10965 or ICO_RS05300 or ICO_RS10460 or ICO_RS02760 or ICO_RS00520) or (ICO_RS00715 or ICO_RS04050 or ICO_RS02775 or ICO_RS00525 or ICO_RS05305) or (ICO_RS09185 or ICO_RS16935 or ICO_RS13470 or ICO_RS04035 or ICO_RS16945 or ICO_RS16940 or ICO_RS13630 or ICO_RS00560 or ICO_RS02755 or ICO_RS05290 or ICO_RS00535 or ICO_RS00565 or ICO_RS28405 or ICO_RS32115 or ICO_RS08365 or ICO_RS03775).
- Glycine [extracellular space] + H+ [extracellular space] ⇌ Glycine [cytosol] + H+ [cytosol]. Glycine Reversible Transport via Proton Symport, encoded by 1053176.3.565_7.peg.
- H2O [extracellular space] ⇌ H2O [cytosol]. H2O Transport via Diffusion, no gene assigned.
- Hydrogen sulfide [extracellular space] ⇌ Hydrogen sulfide [cytosol]. h2s transport (diffusion), no gene assigned.
- ATP [cytosol] + H2O [cytosol] + Protoheme [extracellular space] → ADP [cytosol] + H+ [cytosol] + Protoheme [cytosol] + phosphate [cytosol]. Heme transport via ABC system (EC 3.6.3.41), no gene assigned.
- ATP [cytosol] + H2O [cytosol] + hexanesulfonate [extracellular space] → ADP [cytosol] + H+ [cytosol] + hexanesulfonate [cytosol] + phosphate [cytosol]. hexanesulfonate transport via ABC system, encoded by ICO_RS13810 and ICO_RS13805 and ICO_RS13800.
- ATP [cytosol] + H2O [cytosol] + Hg2+ [cytosol] → ADP [cytosol] + H+ [cytosol] + Hg2+ [extracellular space] + phosphate [cytosol]. Mercury (Hg+2) ABC transporter, encoded by ICO_RS01775 or ICO_RS17675.
- H+ [extracellular space] + L-histidine [extracellular space] ⇌ H+ [cytosol] + L-histidine [cytosol]. L-histidine reversible transport via proton symport, no gene assigned.
- Hypoxanthine [extracellular space] ⇌ Hypoxanthine [cytosol]. Hypoxanthine Transport, encoded by ICO_RS03370 or ICO_RS02965.
- ATP [cytosol] + H2O [cytosol] + L-isoleucine [extracellular space] → ADP [cytosol] + H+ [cytosol] + L-isoleucine [cytosol] + phosphate [cytosol]. L-isoleucine transport via ABC system, encoded by 1053176.3.1736_22.peg or 1053176.3.1737_25.peg or 1053176.3.1738_24.peg or 1053176.3.1739_23.peg or 1053176.3.1740_26.peg.
- H+ [extracellular space] + L-isoleucine [extracellular space] ⇌ H+ [cytosol] + L-isoleucine [cytosol]. L-isoleucine reversible transport via proton symport, encoded by ICO_RS03600 or ICO_RS30425 or ICO_RS09300 or ICO_RS02935 or ICO_RS08610 or ICO_RS06555 or ICO_RS21815.
- L-isoleucine [extracellular space] + Sodium [extracellular space] → L-isoleucine [cytosol] + Sodium [cytosol]. Transport of L-Isoleucine  via Sodium Symport, encoded by 1053176.3.1297_27.peg or 1053176.3.1720_27.peg or 1053176.3.1861_27.peg or 1053176.3.4448_27.peg or 1053176.3.560_27.peg or 1053176.3.6186_27.peg or 1053176.3.671_27.peg.
- H+ + Indolepyruvate ⇌ CO2 + indol-3-ylacetaldehyde in the cytosol. Indole-3-pyruvate decarboxylase (EC 4.1.1.43, 4.1.1.74), encoded by ICO_RS11385 or WP_016081626.1.
- ATP [cytosol] + H2O [cytosol] + Isethionic acid [extracellular space] → ADP [cytosol] + H+ [cytosol] + Isethionic acid [cytosol] + phosphate [cytosol]. isethionate transport via ABC system, encoded by ICO_RS13800 and ICO_RS13810 and ICO_RS13805.
- Isoniazid [extracellular space] ⇌ Isoniazid [cytosol]. Isoniazid permease, no gene assigned.
- L-cysteate(1-) [extracellular space] + ATP [cytosol] + H2O [cytosol] → L-cysteate(1-) [cytosol] + ADP [cytosol] + H+ [cytosol] + phosphate [cytosol]. L-cysteate transport via ABC system, encoded by ICO_RS13810 and ICO_RS13805 and ICO_RS13800.
- ATP [cytosol] + H2O [cytosol] + L-leucine [extracellular space] → ADP [cytosol] + H+ [cytosol] + L-leucine [cytosol] + phosphate [cytosol]. L-leucine transport via ABC system, encoded by 1053176.3.1736_22.peg or 1053176.3.1737_25.peg or 1053176.3.1738_24.peg or 1053176.3.1739_23.peg or 1053176.3.1740_26.peg.
- H+ [extracellular space] + L-leucine [extracellular space] ⇌ H+ [cytosol] + L-leucine [cytosol]. L-leucine reversible transport via proton symport, encoded by ICO_RS03600 or ICO_RS30425 or ICO_RS06555 or ICO_RS21815 or ICO_RS09300 or ICO_RS02935 or ICO_RS08610.
- L-leucine [extracellular space] + Sodium [extracellular space] → L-leucine [cytosol] + Sodium [cytosol]. Transport of L-Leucine via Sodium Symport, encoded by 1053176.3.1297_27.peg or 1053176.3.1720_27.peg or 1053176.3.1861_27.peg or 1053176.3.4448_27.peg or 1053176.3.560_27.peg or 1053176.3.6186_27.peg or 1053176.3.671_27.peg.
- H+ [extracellular space] + L-lysine [cytosol] → H+ [cytosol] + L-lysine [extracellular space]. L-lysine transport out via proton antiport (cytoplasm to extracellular), encoded by ICO_RS08980 or ICO_RS11200 or ICO_RS07365.
- H+ [extracellular space] + L-lactate [extracellular space] ⇌ H+ [cytosol] + L-lactate [cytosol]. L-Lactate Reversible Transport via Proton Symport, encoded by ICO_RS05610 or ICO_RS25105 or ICO_RS02525.
- ATP [cytosol] + H2O [cytosol] + Maltohexaose [extracellular space] → ADP [cytosol] + H+ [cytosol] + Maltohexaose [cytosol] + phosphate [cytosol]. maltohexaose transport via ABC system, encoded by ICO_RS19175 or ICO_RS19170 or ICO_RS19195 or ICO_RS19180.
- ATP [cytosol] + H2O [cytosol] + maltotriose [extracellular space] → ADP [cytosol] + H+ [cytosol] + maltotriose [cytosol] + phosphate [cytosol]. Maltotriose transport via ABC system (EC 3.6.3), encoded by ICO_RS19195 and ICO_RS19175 and ICO_RS19170 and ICO_RS19180.
- ATP [cytosol] + H2O [cytosol] + Maltose [extracellular space] → ADP [cytosol] + H+ [cytosol] + Maltose [cytosol] + phosphate [cytosol]. maltose transport via ABC system (EC 3.6.3.19), encoded by ICO_RS19195 or (ICO_RS19175 and ICO_RS19180 and ICO_RS19170).
- Maltose [extracellular space] + Phosphoenolpyruvate [cytosol] → Maltose 6-phosphate [cytosol] + Pyruvate [cytosol]. maltose transport via PEP:Pyr PTS, encoded by ICO_RS19360 and ICO_RS01575 and unknown gene and ICO_RS01575.
- methanol [extracellular space] ⇌ methanol [cytosol]. Methanol Diffusion, no gene assigned.
- ATP [cytosol] + H2O [cytosol] + L-methionyl-L-alanine [extracellular space] → ADP [cytosol] + H+ [cytosol] + L-methionyl-L-alanine [cytosol] + phosphate [cytosol]. L-methionyl-L-alanine transport via ABC system, encoded by (ICO_RS00530 or ICO_RS04055 or ICO_RS00720 or ICO_RS02770 or ICO_RS05310) or (ICO_RS10460 or ICO_RS10965 or ICO_RS05300 or ICO_RS04045 or ICO_RS03590 or ICO_RS00520 or ICO_RS02760) or (ICO_RS00715 or ICO_RS04050 or ICO_RS02775 or ICO_RS00525 or ICO_RS05305) or (ICO_RS00535 or ICO_RS28405 or ICO_RS00565 or ICO_RS08365 or ICO_RS03775 or ICO_RS32115 or ICO_RS16935 or ICO_RS09185 or ICO_RS16945 or ICO_RS16940 or ICO_RS13470 or ICO_RS04035 or ICO_RS13630 or ICO_RS05290 or ICO_RS02755 or ICO_RS00560).
- ATP [cytosol] + H2O [cytosol] + D-Methionine [extracellular space] → ADP [cytosol] + H+ [cytosol] + D-Methionine [cytosol] + phosphate [cytosol]. D-methionine transport via ABC system, encoded by unknown gene and (ICO_RS00460 or ICO_RS24045 or ICO_RS01240) and (WP_000722401.1 or ICO_RS01245 or ICO_RS00470 or WP_016079832.1 or ICO_RS24035 or WP_016083725.1 or ICO_RS24040).
- ATP [cytosol] + H2O [cytosol] + L-Methionine Sulfoxide [extracellular space] → ADP [cytosol] + H+ [cytosol] + L-Methionine Sulfoxide [cytosol] + phosphate [cytosol]. L-methionine S-oxide transport via ABC system, encoded by unknown gene and (WP_016083725.1 or ICO_RS24035 or ICO_RS24040 or ICO_RS01245 or WP_000722401.1 or ICO_RS00470 or WP_016079832.1) and (ICO_RS00460 or ICO_RS24045 or ICO_RS01240).
- ATP [cytosol] + H2O [cytosol] + L-methionine-R-sulfoxide [extracellular space] → ADP [cytosol] + H+ [cytosol] + L-methionine-R-sulfoxide [cytosol] + phosphate [cytosol]. L-methionine R-oxide transport via ABC system, encoded by unknown gene and (WP_016083725.1 or ICO_RS24035 or ICO_RS24040 or ICO_RS01245 or WP_000722401.1 or ICO_RS00470 or WP_016079832.1) and (ICO_RS24045 or ICO_RS00460 or ICO_RS01240).
- ATP [cytosol] + H2O [cytosol] + L-methionine [extracellular space] → ADP [cytosol] + H+ [cytosol] + L-methionine [cytosol] + phosphate [cytosol]. L-methionine transport via ABC system, encoded by 1053176.3.229_23.peg or 1053176.3.231_25.peg or 1053176.3.2504_26.peg or 1053176.3.2505_27.peg or 1053176.3.2506_28.peg or 1053176.3.4883_25.peg or 1053176.3.4884_25.peg or 1053176.3.4885_24.peg or 1053176.3.4886_23.peg or 1053176.3.88_24.peg or 1053176.3.89_23.peg or 1053176.3.90_25.peg.
- H+ [extracellular space] + L-methionine [extracellular space] ⇌ H+ [cytosol] + L-methionine [cytosol]. L-methionine reversible transport via proton symport, encoded by 1053176.3.1290.peg.
- Menaquinone 8 [cytosol] ⇌ Menaquinone 8 [extracellular space]. Menaquinone Secretion/ Uptake (Menaquinone 8), no gene assigned.
- D-Mannitol [extracellular space] + Phosphoenolpyruvate [cytosol] → D-Mannitol 1-phosphate [cytosol] + Pyruvate [cytosol]. mannitol transport via PEP:Pyr PTS, encoded by unknown gene and ICO_RS19360 and unknown genes.
- ATP [cytosol] + H2O [cytosol] + Mn2+ [extracellular space] → ADP [cytosol] + H+ [cytosol] + Mn2+ [cytosol] + phosphate [cytosol]. manganese transport via ABC system (EC 3.6.3.35), encoded by unknown gene and ICO_RS14745 and ICO_RS14735 and ICO_RS14740.
- H+ [extracellular space] + Mn2+ [extracellular space] → H+ [cytosol] + Mn2+ [cytosol]. manganese transport in via proton symport, encoded by ICO_RS08395.
- ATP [cytosol] + H2O [cytosol] + Molybdate [extracellular space] → ADP [cytosol] + H+ [cytosol] + Molybdate [cytosol] + phosphate [cytosol]. molybdate transport via ABC system (EC 3.6.3.29), encoded by ICO_RS00600.
- ATP [cytosol] + H2O [cytosol] + 3-(n-Morpholino)Propanesulfonic Acid [extracellular space] → ADP [cytosol] + H+ [cytosol] + 3-(n-Morpholino)Propanesulfonic Acid [cytosol] + phosphate [cytosol]. MOPS transport via ABC system, encoded by ICO_RS13810 and ICO_RS13805 and ICO_RS13800.
- Menaquinone 7 [cytosol] → Menaquinone 7 [extracellular space]. Menaquinone 7 secretion, no gene assigned.
- ATP [cytosol] + H2O [cytosol] + methanesulfonate [extracellular space] → ADP [cytosol] + H+ [cytosol] + methanesulfonate [cytosol] + phosphate [cytosol]. methanesulfonate transport via ABC system (periplasm), encoded by ICO_RS13805 and ICO_RS13810 and ICO_RS13800.
- Nicotinate [extracellular space] → Nicotinate [cytosol]. Uptake of Nicotinic Acid, encoded by 1053176.3.5302.peg.
- H+ [extracellular space] + Sodium [cytosol] ⇌ H+ [cytosol] + Sodium [extracellular space]. Sodium Proton Antiporter (H:Na Is 1:1), encoded by (ICO_RS24325 or ICO_RS03670 or ICO_RS22790) or ICO_RS02990 or (ICO_RS02990 and (WP_016082311.1 or WP_000843986.1 or ICO_RS01370 or WP_016080358.1 or WP_000711525.1)).
- Ammonium [extracellular space] ⇌ Ammonium [cytosol]. Transport of Ammonium ion (EC 3.2.1.18), no gene assigned.
- ATP [cytosol] + H2O [cytosol] + nickel [extracellular space] → ADP [cytosol] + H+ [cytosol] + nickel [cytosol] + phosphate [cytosol]. nickel transport via ABC system (EC 3.6.3.24), encoded by ICO_RS17185.
- NMN [extracellular space] → NMN [cytosol]. NMN permease, encoded by 1053176.3.114_8.peg.
- H+ [extracellular space] + Nitrate [extracellular space] → H+ [cytosol] + Nitrate [cytosol]. nitrate transport in via proton symport, encoded by ICO_RS09710.
- Nitrite [cytosol] + Nitrate [extracellular space] → Nitrite [extracellular space] + Nitrate [cytosol]. nitrate transport in via nitrite antiport, encoded by 1053176.3.1946_9.peg.
- O2 [extracellular space] → O2 [cytosol]. O2 transport in via diffusion, no gene assigned.
- H+ [extracellular space] + Orotate [extracellular space] → H+ [cytosol] + Orotate [cytosol]. Orotate Transporter, no gene assigned.
- oxalate(2-) [cytosol] → oxalate(2-) [extracellular space]. Oxalate secretion by diffusion, no gene assigned.
- ATP [cytosol] + H2O [cytosol] + Lead [cytosol] → ADP [cytosol] + H+ [cytosol] + Lead [extracellular space] + phosphate [cytosol]. Lead (Pb+2) ABC transporter, encoded by ICO_RS01775 or ICO_RS17675.
- Pimelate [extracellular space] ⇌ Pimelate [cytosol]. pimelate transport via diffusion, reversible, no gene assigned.
- ATP [cytosol] + H2O [cytosol] + phosphate [extracellular space] → ADP [cytosol] + H+ [cytosol] + 2 phosphate [cytosol]. phosphate transport via ABC system (EC 3.6.3.27), encoded by ICO_RS20490 and (ICO_RS03070 or ICO_RS20505) and (ICO_RS20500 or ICO_RS03075) and (ICO_RS20495 or ICO_RS03080).
- H+ [extracellular space] + phosphate [extracellular space] → H+ [cytosol] + phosphate [cytosol]. PIt6b irreversible, encoded by ICO_RS06610.
- 3 Sodium [extracellular space] + phosphate [extracellular space] → 3 Sodium [cytosol] + phosphate [cytosol]. PIt7ir, encoded by ICO_RS03510 or WP_016082759.1.
- Sodium [extracellular space] + (R)-Pantothenate [extracellular space] → Sodium [cytosol] + (R)-Pantothenate [cytosol]. Pantothenate sodium symporter, encoded by 1053176.3.1093_1.peg or 1053176.3.3419_1.peg.
- H+ [cytosol] + Diphosphate [cytosol] → H+ [extracellular space] + Diphosphate [extracellular space]. Diphosphate export via proton symport, encoded by ICO_RS06610.
- L-proline [extracellular space] ⇌ L-proline [cytosol]. Transport of Proline via Pat4, encoded by ICO_RS14275.
- H+ [extracellular space] + L-proline [extracellular space] → H+ [cytosol] + L-proline [cytosol]. L proline transport in via proton symport, encoded by ICO_RS14275.
- Sodium [extracellular space] + L-proline [extracellular space] → Sodium [cytosol] + L-proline [cytosol]. Na+/Proline-L Symporter, encoded by WP_016083496.1 or ICO_RS05565.
- ATP [cytosol] + H2O [cytosol] + Putrescine [extracellular space] → ADP [cytosol] + H+ [cytosol] + phosphate [cytosol] + Putrescine [cytosol]. Putrescine-ABC transport (EC 3.6.3.31), encoded by unknown gene and ICO_RS05805 and ICO_RS05810 and unknown gene and ICO_RS05795 and unknown gene and ICO_RS05800.
- H+ [extracellular space] + Riboflavin [extracellular space] ⇌ H+ [cytosol] + Riboflavin [cytosol]. riboflavin transport in via proton symport reversible, encoded by ICO_RS06755.
- Phosphoenolpyruvate [cytosol] + Salicin [extracellular space] → Pyruvate [cytosol] + Salicin 6-phosphate [cytosol]. salicin transport via PEP:Pyr PTS, encoded by unknown genes and ICO_RS19360 and unknown genes.
- Phosphoenolpyruvate [cytosol] + D-glucitol [extracellular space] → Pyruvate [cytosol] + D-Sorbitol 6-phosphate [cytosol]. D sorbitol transport via PEPPyr PTS, encoded by unknown gene and ICO_RS19360 and unknown genes.
- H+ [extracellular space] + sulfate [extracellular space] ⇌ H+ [cytosol] + sulfate [cytosol]. sulfate transport in via proton symport, encoded by ICO_RS02740 or ICO_RS15870 or ICO_RS03935 or ICO_RS30000.
- ATP [cytosol] + H2O [cytosol] + Spermidine [extracellular space] → ADP [cytosol] + H+ [cytosol] + phosphate [cytosol] + Spermidine [cytosol]. spermidine transport via ABC system (EC 3.6.3.31), encoded by ICO_RS05800 and unknown genes and ICO_RS05795 and ICO_RS05810 and unknown gene and ICO_RS05805.
- H+ [extracellular space] + Succinate [extracellular space] ⇌ H+ [cytosol] + Succinate [cytosol]. succinate transport via proton symport, no gene assigned.
- Phosphoenolpyruvate [cytosol] + Sucrose [extracellular space] → Pyruvate [cytosol] + Sucrose 6-phosphate [cytosol]. sucrose transport via PEP:Pyr PTS (EC 2.7.1.69), encoded by unknown genes and ICO_RS19360.
- ATP [cytosol] + H2O [cytosol] + sulfoacetate [extracellular space] → ADP [cytosol] + H+ [cytosol] + phosphate [cytosol] + sulfoacetate [cytosol]. sulfoacetate transport via ABC system, encoded by ICO_RS13805 and ICO_RS13810 and ICO_RS13800.
- ATP [cytosol] + H2O [cytosol] + sulfate [extracellular space] → ADP [cytosol] + H+ [cytosol] + phosphate [cytosol] + sulfate [cytosol]. sulfate transport via ABC system (EC 3.6.3.25), encoded by ICO_RS04805 and ICO_RS04795 and ICO_RS04800 and ICO_RS04790.
- ATP [cytosol] + H2O [cytosol] + Taurine [extracellular space] → ADP [cytosol] + H+ [cytosol] + phosphate [cytosol] + Taurine [cytosol]. taurine transport via ABC system (EC 3.6.3.36), encoded by ICO_RS13805 and ICO_RS13810 and ICO_RS13800.
- ATP [cytosol] + H2O [cytosol] + Thiamin [extracellular space] → ADP [cytosol] + H+ [cytosol] + phosphate [cytosol] + Thiamin [cytosol]. thiamine transport via ABC system, encoded by 1053176.3.309_24.peg or 1053176.3.310_23.peg or 1053176.3.311_25.peg or 1053176.3.4687_25.peg or 1053176.3.598_25.peg or 1053176.3.599_24.peg or 1053176.3.600_23.peg.
- H+ [extracellular space] + L-threonine [extracellular space] ⇌ H+ [cytosol] + L-threonine [cytosol]. L-threonine reversible transport via proton symport, no gene assigned.
- Phosphoenolpyruvate [cytosol] + Trehalose [extracellular space] → Pyruvate [cytosol] + alpha,alpha-Trehalose 6-phosphate [cytosol]. trehalose transport via PEP:Pyr PTS (EC 2.7.1.69), encoded by ICO_RS02625 and unknown gene and ICO_RS19360 and ICO_RS02625.
- ATP [cytosol] + H2O [cytosol] + thiosulfate(2-) [extracellular space] → ADP [cytosol] + H+ [cytosol] + phosphate [cytosol] + thiosulfate(2-) [cytosol]. thiosulfate transport via ABC system (EC 3.6.3.25), encoded by ICO_RS04790 or ICO_RS04805.
- H+ [extracellular space] + uracil [extracellular space] → H+ [cytosol] + uracil [cytosol]. uracil transport in via proton symport, encoded by ICO_RS18550 or WP_016080486.1.
- Urea [extracellular space] ⇌ Urea [cytosol]. Urea Transport via Facilitate Diffusion, encoded by ICO_RS17190.
- ATP [cytosol] + H2O [cytosol] + L-valine [extracellular space] → ADP [cytosol] + H+ [cytosol] + phosphate [cytosol] + L-valine [cytosol]. L-valine transport via ABC system, encoded by 1053176.3.1736_22.peg or 1053176.3.1737_25.peg or 1053176.3.1738_24.peg or 1053176.3.1739_23.peg or 1053176.3.1740_26.peg.
- H+ [extracellular space] + L-valine [extracellular space] ⇌ H+ [cytosol] + L-valine [cytosol]. L-valine reversible transport via proton symport, encoded by ICO_RS06555 or ICO_RS21815 or ICO_RS02935 or ICO_RS09300 or ICO_RS08610 or ICO_RS03600 or ICO_RS30425.
- Sodium [extracellular space] + L-valine [extracellular space] → Sodium [cytosol] + L-valine [cytosol]. L-Valine Transport in via Sodium Symport, encoded by 1053176.3.1297_27.peg or 1053176.3.1720_27.peg or 1053176.3.1861_27.peg or 1053176.3.4448_27.peg or 1053176.3.560_27.peg or 1053176.3.6186_27.peg or 1053176.3.671_27.peg.
- H+ [extracellular space] + Xanthine [extracellular space] → H+ [cytosol] + Xanthine [cytosol]. xanthine transport in via proton symport, encoded by 1053176.3.1423.peg or 1053176.3.5279.peg or 1053176.3.5616.peg.
- L-glutamate [extracellular space] + Sodium [extracellular space] → L-glutamate [cytosol] + Sodium [cytosol]. Major Facilitator (Mfs) Tcdb:2.A.18.6.3, encoded by ICO_RS06300 or ICO_RS25050.
- Chloride [extracellular space] ⇌ Chloride [cytosol]. Major Facilitator(MFS) TCDB:2.A.1.14.6, encoded by ICO_RS26025 or WP_016079589.1.
- H+ [extracellular space] + L-serine [extracellular space] → H+ [cytosol] + L-serine [cytosol]. Major Facilitator (Mfs) Tcdb:2.A.18.8.1, encoded by ICO_RS02960 or (ICO_RS15885 or WP_016082852.1 or WP_016080854.1 or ICO_RS14840 or ICO_RS28815 or WP_016081024.1).
- L-serine [extracellular space] ⇌ L-serine [cytosol]. Major Facilitator (Mfs) Tcdb:2.A.1.44.1, encoded by 1053176.3.3019_12.peg or 1053176.3.3237_12.peg or 1053176.3.5850_12.peg.
- 7-Aminoclonazepam [extracellular space] ⇌ 7-Aminoclonazepam [cytosol]. 7-Aminoclonazepam transport, reversible, hypothetical reaction, no gene assigned.
- 7-Amino Nitrozepam [extracellular space] ⇌ 7-Amino Nitrozepam [cytosol]. 7-Amino Nitrozepam transport, reversible, hypothetical reaction, no gene assigned.
- Chloramphenicol [extracellular space] ⇌ Chloramphenicol [cytosol]. Chloramphenicol transport, reversible, hypothetical reaction, no gene assigned.
- Clonazepam [extracellular space] ⇌ Clonazepam [cytosol]. Clonazepam transport, reversible, hypothetical reaction, no gene assigned.
- Nitrosochloramphenicol [extracellular space] ⇌ Nitrosochloramphenicol [cytosol]. Nitrosochloramphenicol transport, reversible, hypothetical reaction, no gene assigned.
- Nitrazepam, Benzalin, Neozepam [extracellular space] ⇌ Nitrazepam, Benzalin, Neozepam [cytosol]. Nitrazepam transport, reversible, hypothetical reaction, no gene assigned.
- ATP [cytosol] + Cu2+ [extracellular space] + H2O [cytosol] → ADP [cytosol] + Cu2+ [cytosol] + H+ [cytosol] + phosphate [cytosol]. Copper transport via ABC system (EC 3.6.3.4), encoded by ICO_RS17675 or ICO_RS01775.
- ATP [cytosol] + Cu2+ [cytosol] + H2O [cytosol] → ADP [cytosol] + Cu2+ [extracellular space] + H+ [cytosol] + phosphate [cytosol]. Copper export via ATPase (EC 3.6.3, 3.6.3.4), encoded by ICO_RS01775 or ICO_RS17675.
- D-Glutamate [extracellular space] + H+ [cytosol] + D-Mannose [cytosol] ⇌ D-Glutamate [cytosol] + H+ [extracellular space] + D-Mannose [extracellular space]. glucose/mannose:H+ permease, encoded by ICO_RS27395.
- D-Mannose [extracellular space] + Phosphoenolpyruvate [cytosol] → D-Mannose 6-phosphate [cytosol] + Pyruvate [cytosol]. D-mannose transport via PEP:Pyr PTS, encoded by ICO_RS29670 or (ICO_RS19360 and unknown gene and (ICO_RS30115 or ICO_RS29675) and (ICO_RS29680 or ICO_RS30115) and (ICO_RS29680 or ICO_RS30115)).
- H+ [extracellular space] + D-Mannose [extracellular space] ⇌ H+ [cytosol] + D-Mannose [cytosol]. D-mannose transport in via proton symport reversible, encoded by ICO_RS27395.
- ATP [cytosol] + H2O [cytosol] + magnesium [extracellular space] → ADP [cytosol] + H+ [cytosol] + magnesium [cytosol] + phosphate [cytosol]. magnesium transport via ABC system (EC 3.6.3.2), no gene assigned.
- magnesium [cytosol] ⇌ magnesium [extracellular space]. magnesium transport in/out via permease (no H+), encoded by (WP_016083427.1 or WP_000932389.1 or WP_016082865.1) or (ICO_RS19560 or WP_002026281.1 or ICO_RS09230).
- ATP [cytosol] + H2O [cytosol] + D-ribose [cytosol] → ADP [cytosol] + H+ [cytosol] + phosphate [cytosol] + D-ribose [extracellular space]. D-ribose transport out via ABC system, encoded by (ICO_RS02815 or ICO_RS03355) and ICO_RS02805 and ICO_RS02820 and (ICO_RS02810 or ICO_RS03360).
- ATP [cytosol] + H2O [cytosol] + D-ribose [extracellular space] → ADP [cytosol] + H+ [cytosol] + phosphate [cytosol] + D-ribose [cytosol]. D-ribose transport via ABC system (EC 3.6.3.17), encoded by ICO_RS02820 and (ICO_RS03360 or ICO_RS02810) and ICO_RS02805 and (ICO_RS02815 or ICO_RS03355).

Subsystem: Transport, extracellular